TCA cycle in an organism or community that the file does not name
Subsystem of SRR9219862.asm1 (Gibbons-Lab/2021_microbiome_course_data), a genome-scale metabolic model of an organism or community that the file does not name. It holds 4 reactions and 8 genes.
The model file names no subsystems; reactions are grouped by the subsystem or pathway that their identifiers have in BiGG, VMH, KEGG or MetaCyc, so a group may be only a fragment of its pathway.

1. FRD5, EC 1.3.99.1
   Fumarate + Menaquinol 6 => Menaquinone 6 + Succinate  (cytosol)
   Genes: k141_660_22

2. Pyruvate carboxylase, EC 6.4.1.1
   ATP + Bicarbonate + Pyruvate => ADP + H+ + Oxaloacetate + Phosphate  (cytosol)
   Genes: k141_992_190 or k141_992_191

3. Pyruvate dehydrogenase (dihydrolipoamide dehydrogenase) reversible, EC 1.8.1.4
   Dihydrolipoamide + Nicotinamide adenine dinucleotide => H+ + Lipoamide + Nicotinamide adenine dinucleotide - reduced  (cytosol)
   Genes: k141_330_57 or k141_41_23 or k141_588_161 or k141_783_6

4. Oxoglutarate dehydrogenase (lipoamide), EC 1.2.4.2
   2-Oxoglutarate + H+ + Lipoamide <=> CO2 + S Succinyldihydrolipoamide  (cytosol)
   Genes: k141_834_125